m9-EX_glyc_e5.0-deletion_Ar2Context_Model (extrevaro/e-merlin): Nucleotide Salvage Pathway
Organism: Escherichia coli str. K-12 substr. MG1655
82 reactions and 46 genes.
The model file names no subsystems; reactions are grouped by the subsystem or pathway that their identifiers have in BiGG, VMH, KEGG or MetaCyc, so a group may be only a fragment of its pathway.

1. 2',3'-cyclic-nucleotide phosphodiesterase (UMP) (periplasm) (23PDE2pp), EC 3.1.4.16
   2',3'-Cyclic UMP + H2O => 3 UMP C9H11N2O9P + H+  (periplasm)
   Genes: cpdB

2. 3'-nucleotidase (UMP) (periplasm) (3NTD2pp), EC 3.1.3.6
   3 UMP C9H11N2O9P + H2O => Phosphate + Uridine  (periplasm)
   Genes: cpdB

3. 2',3'-cyclic-nucleotide phosphodiesterase (CMP) (periplasm) (23PDE4pp), EC 3.1.4.16
   2',3'-Cyclic CMP + H2O => 3 CMP C9H12N3O8P + H+  (periplasm)
   Genes: cpdB

4. 3'-nucleotidase (CMP) (periplasm) (3NTD4pp), EC 3.1.3.6
   3 CMP C9H12N3O8P + H2O => Cytidine + Phosphate  (periplasm)
   Genes: cpdB

5. 2',3'-cyclic-nucleotide phosphodiesterase (AMP) (periplasm) (23PDE7pp), EC 3.1.4.16
   2',3'-Cyclic AMP + H2O => 3 AMP C10H12N5O7P + H+  (periplasm)
   Genes: cpdB

6. 3'-nucleotidase (AMP) (periplasm) (3NTD7pp), EC 3.1.3.6
   3 AMP C10H12N5O7P + H2O => Adenosine + Phosphate  (periplasm)
   Genes: cpdB

7. 2',3'-cyclic-nucleotide phosphodiesterase (GMP) (periplasm) (23PDE9pp), EC 3.1.4.16
   2',3'-Cyclic GMP + H2O => Guanosine 3 phosphate C10H12N5O8P + H+  (periplasm)
   Genes: cpdB

8. 3'-nucleotidase (GMP) (periplasm) (3NTD9pp), EC 3.1.3.6
   Guanosine 3 phosphate C10H12N5O8P + H2O => Guanosine + Phosphate  (periplasm)
   Genes: cpdB

9. 3-aminoacrylate hydrolase (3AMACHYD), EC 3.5.1.-
   3-Aminoacrylate + H2O + H+ => Malonate semialdehyde + Ammonium  (cytosol)
   Genes: rutD

10. Adenylate kinase (ADK1), EC 2.7.4.3
   AMP C10H12N5O7P + ATP C10H12N5O13P3 <=> 2 ADP C10H12N5O10P2  (cytosol)
   Genes: adk

11. Cytidylate kinase (CMP) (CYTK1), EC 2.7.4.14, 2.7.4.25
   ATP C10H12N5O13P3 + CMP C9H12N3O8P <=> ADP C10H12N5O10P2 + CDP C9H12N3O11P2  (cytosol)
   Genes: cmk

12. Nucleoside-diphosphate kinase (ATP:CDP) (NDPK3), EC 2.7.4.6
   ATP C10H12N5O13P3 + CDP C9H12N3O11P2 <=> ADP C10H12N5O10P2 + CTP C9H12N3O14P3  (cytosol)
   Genes: adk or ndk

13. Nucleoside-triphosphatase (CTP) (NTP5), EC 3.6.1.15, 3.6.1.5
   CTP C9H12N3O14P3 + H2O => CDP C9H12N3O11P2 + H+ + Phosphate  (cytosol)
   Genes: rsgA

14. Ribonucleoside-triphosphate reductase (CTP) (flavodoxin) (RNTR3c2)
   CTP C9H12N3O14P3 + 2 Flavodoxin reduced + 2 H+ => DCTP C9H12N3O13P3 + 2 Flavodoxin semi oxidized + H2O  (cytosol)
   Genes: (fldA and nrdD) or (fldB and nrdD) or (fldA and fpr and nrdG and nrdD) or (fldB and fpr and nrdG and nrdD)

15. DCTP deaminase (DCTPD), EC 3.5.4.13
   DCTP C9H12N3O13P3 + H2O + H+ => DUTP C9H11N2O14P3 + Ammonium  (cytosol)
   Genes: dcd

16. DUTP diphosphatase (DUTPDP), EC 3.6.1.-, 3.6.1.23, 3.6.1.9
   DUTP C9H11N2O14P3 + H2O => DUMP C9H11N2O8P + H+ + Diphosphate  (cytosol)
   Genes: nudI or dut

17. 5'-nucleotidase (dUMP) (NTD1), EC 3.1.3.5, 3.1.3.89
   DUMP C9H11N2O8P + H2O => Deoxyuridine + Phosphate  (cytosol)
   Genes: yfbR or umpG or yjjG

18. Deoxyuridine phosphorylase (DURIPP), EC 2.4.2.1, 2.4.2.2, 2.4.2.3
   Deoxyuridine + Phosphate <=> 2-Deoxy-D-ribose 1-phosphate + Uracil  (cytosol)
   Genes: deoA or deoD

19. Purine-nucleoside phosphorylase (Deoxyadenosine) (PUNP2), EC 2.4.2.1
   Deoxyadenosine + Phosphate <=> 2-Deoxy-D-ribose 1-phosphate + Adenine  (cytosol)
   Genes: deoD

20. Purine-nucleoside phosphorylase (Deoxyguanosine) (PUNP4), EC 2.4.2.1, 2.4.2.4
   Deoxyguanosine + Phosphate <=> 2-Deoxy-D-ribose 1-phosphate + Guanine  (cytosol)
   Genes: xapA or deoD

21. Purine-nucleoside phosphorylase (Deoxyinosine) (PUNP6), EC 2.4.2.1, 2.4.2.4
   Deoxyinosine + Phosphate <=> 2-Deoxy-D-ribose 1-phosphate + Hypoxanthine  (cytosol)
   Genes: xapA or deoD

22. Thymidine phosphorylase (TMDPP), EC 2.4.2.2, 2.4.2.4
   Phosphate + Thymidine C10H14N2O5 <=> 2-Deoxy-D-ribose 1-phosphate + Thymine C5H6N2O2  (cytosol)
   Genes: deoA

23. Hypoxanthine dehydrogenase (HXAND), EC 1.17.1.4
   H2O + Hypoxanthine + NAD+ => H+ + NADH + Xanthine  (cytosol)
   Genes: xdhA and xdhB and xdhC

24. Purine-nucleoside phosphorylase (Xanthosine) (PUNP7), EC 2.4.2.-, 2.4.2.1
   Phosphate + Xanthosine <=> Alpha-D-Ribose 1-phosphate + Xanthine  (cytosol)
   Genes: xapA

25. Pyrimidine-nucleoside phosphorylase (uracil) (PYNP2r), EC 2.4.2.2, 2.4.2.3
   Phosphate + Uridine <=> Alpha-D-Ribose 1-phosphate + Uracil  (cytosol)
   Genes: udp

26. Purine-nucleoside phosphorylase (Adenosine) (PUNP1), EC 2.4.2.1
   Adenosine + Phosphate <=> Adenine + Alpha-D-Ribose 1-phosphate  (cytosol)
   Genes: deoD

27. Adenine deaminase (ADD), EC 3.5.4.2
   Adenine + H2O + H+ => Hypoxanthine + Ammonium  (cytosol)
   Genes: adeD

28. Purine-nucleoside phosphorylase (Inosine) (PUNP5), EC 2.4.2.1, 2.4.2.15
   Inosine + Phosphate <=> Hypoxanthine + Alpha-D-Ribose 1-phosphate  (cytosol)
   Genes: xapA or deoD

29. Purine-nucleoside phosphorylase (Guanosine) (PUNP3), EC 2.4.2.1, 2.4.2.15
   Guanosine + Phosphate <=> Guanine + Alpha-D-Ribose 1-phosphate  (cytosol)
   Genes: xapA or deoD

30. Guanine deaminase (GUAD), EC 3.5.4.3
   Guanine + H2O + H+ => Ammonium + Xanthine  (cytosol)
   Genes: guaD

31. Xanthine dehydrogenase (XAND), EC 1.17.1.4
   H2O + NAD+ + Xanthine => H+ + NADH + Urate C5H4N4O3  (cytosol)
   Genes: xdhA and xdhB and xdhC

32. Adenine phosphoribosyltransferase (ADPT), EC 2.4.2.7, 2.4.2.8
   Adenine + 5-Phospho-alpha-D-ribose 1-diphosphate => AMP C10H12N5O7P + Diphosphate  (cytosol)
   Genes: apt

33. Dihydrouracil dehydrogenase (NAD) (DURADx), EC 1.3.1.1
   5,6-dihydrouracil + NAD+ <=> H+ + NADH + Uracil  (cytosol)
   Genes: preT and preA

34. Uracil phosphoribosyltransferase (UPPRT), EC 2.4.2.9
   5-Phospho-alpha-D-ribose 1-diphosphate + Uracil => Diphosphate + UMP C9H11N2O9P  (cytosol)
   Genes: upp

35. 5'-nucleotidase (UMP) (NTD2), EC 3.1.3.5
   H2O + UMP C9H11N2O9P => Phosphate + Uridine  (cytosol)
   Genes: umpG or yjjG

36. Uridine kinase (GTP:Uridine) (URIK2), EC 2.7.1.48
   GTP C10H12N5O14P3 + Uridine => GDP C10H12N5O11P2 + H+ + UMP C9H11N2O9P  (cytosol)
   Genes: udk

37. UMP kinase (UMPK), EC 2.7.4.14, 2.7.4.22, 2.7.4.4
   ATP C10H12N5O13P3 + UMP C9H11N2O9P <=> ADP C10H12N5O10P2 + UDP C9H11N2O12P2  (cytosol)
   Genes: pyrH or cmk

38. Nucleoside-diphosphate kinase (ATP:UDP) (NDPK2), EC 2.7.4.6
   ATP C10H12N5O13P3 + UDP C9H11N2O12P2 <=> ADP C10H12N5O10P2 + UTP C9H11N2O15P3  (cytosol)
   Genes: adk or ndk

39. Ribonucleoside-triphosphate reductase (UTP) (flavodoxin) (RNTR4c2)
   2 Flavodoxin reduced + 2 H+ + UTP C9H11N2O15P3 => DUTP C9H11N2O14P3 + 2 Flavodoxin semi oxidized + H2O  (cytosol)
   Genes: (fldA and nrdD) or (fldB and nrdD) or (fldA and fpr and nrdG and nrdD) or (fldB and fpr and nrdG and nrdD)

40. Thymidylate synthase (TMDS), EC 2.1.1.45
   DUMP C9H11N2O8P + 5,10-Methylenetetrahydrofolate => 7,8-Dihydrofolate + DTMP C10H13N2O8P  (cytosol)
   Genes: thyA

41. DTMP kinase (DTMPK), EC 2.7.4.12, 2.7.4.13, 2.7.4.9
   ATP C10H12N5O13P3 + DTMP C10H13N2O8P <=> ADP C10H12N5O10P2 + DTDP C10H13N2O11P2  (cytosol)
   Genes: tmk

42. Nucleoside-diphosphate kinase (ATP:dTDP) (NDPK4), EC 2.7.4.6
   ATP C10H12N5O13P3 + DTDP C10H13N2O11P2 <=> ADP C10H12N5O10P2 + DTTP C10H13N2O14P3  (cytosol)
   Genes: adk or ndk

43. Nucleoside triphosphate pyrophosphorylase (dttp) (NTPP7), EC 3.6.1.19, 3.6.1.9
   DTTP C10H13N2O14P3 + H2O => DTMP C10H13N2O8P + H+ + Diphosphate  (cytosol)
   Genes: nudI or mazG

44. 5'-nucleotidase (dTMP) (NTD5), EC 3.1.3.35, 3.1.3.5, 3.1.3.89
   DTMP C10H13N2O8P + H2O => Phosphate + Thymidine C10H14N2O5  (cytosol)
   Genes: yfbR or umpG or yjjG

45. Nucleoside triphosphate pyrophosphorylase (dctp) (NTPP3), EC 3.6.1.12, 3.6.1.65, 3.6.1.9
   DCTP C9H12N3O13P3 + H2O => DCMP C9H12N3O7P + H+ + Diphosphate  (cytosol)
   Genes: nudG or nudI or mazG

46. 5'-nucleotidase (dCMP) (NTD3), EC 3.1.3.5, 3.1.3.89
   DCMP C9H12N3O7P + H2O => Deoxycytidine + Phosphate  (cytosol)
   Genes: yfbR or umpG

47. Guanylate kinase (GMP:ATP) (GK1), EC 2.7.4.8
   ATP C10H12N5O13P3 + GMP C10H12N5O8P <=> ADP C10H12N5O10P2 + GDP C10H12N5O11P2  (cytosol)
   Genes: gmk

48. Nicotinate-nucleotide adenylyltransferase (NNATr), EC 2.7.7.1, 2.7.7.18
   ATP C10H12N5O13P3 + H+ + Nicotinate D-ribonucleotide <=> Deamino-NAD+ + Diphosphate  (cytosol)
   Genes: nadD

49. Nucleoside-diphosphate kinase (ATP:GDP) (NDPK1), EC 2.7.4.6
   ATP C10H12N5O13P3 + GDP C10H12N5O11P2 <=> ADP C10H12N5O10P2 + GTP C10H12N5O14P3  (cytosol)
   Genes: adk or ndk

50. 5'-nucleotidase (XMP) (NTD10), EC 3.1.3.5
   H2O + Xanthosine 5'-phosphate => Phosphate + Xanthosine  (cytosol)
   Genes: umpG

51. Xanthosine hydrolase (XTSNH), EC 3.2.2.1
   H2O + Xanthosine => D-Ribose + Xanthine  (cytosol)
   Genes: rihC

52. 5'-nucleotidase (XMP) (NTD10pp), EC 3.1.3.5
   H2O + Xanthosine 5'-phosphate => Phosphate + Xanthosine  (periplasm)
   Genes: ushA or aphA

53. 5'-nucleotidase (IMP) (NTD11), EC 3.1.3.5, 3.1.3.99
   H2O + IMP C10H11N4O8P => Inosine + Phosphate  (cytosol)
   Genes: umpG

54. Inosine hydrolase (INSH), EC 3.2.2.1, 3.2.2.2, 3.2.2.8
   H2O + Inosine => Hypoxanthine + D-Ribose  (cytosol)
   Genes: rihC

55. 5'-nucleotidase (IMP) (NTD11pp), EC 3.1.3.5, 3.1.3.99
   H2O + IMP C10H11N4O8P => Inosine + Phosphate  (periplasm)
   Genes: ushA or aphA

56. 5'-nucleotidase (dIMP) (NTD12)
   DIMP C10H12N4O7P + H2O => Deoxyinosine + Phosphate  (cytosol)
   Genes: yfbR or umpG

57. 5'-nucleotidase (dIMP) (periplasm) (NTD12pp)
   DIMP C10H12N4O7P + H2O => Deoxyinosine + Phosphate  (periplasm)
   Genes: ushA or aphA

58. 5'-nucleotidase (dUMP) (NTD1pp), EC 3.1.3.5, 3.1.3.89
   DUMP C9H11N2O8P + H2O => Deoxyuridine + Phosphate  (periplasm)
   Genes: ushA or aphA

59. 5'-nucleotidase (UMP) (NTD2pp), EC 3.1.3.5
   H2O + UMP C9H11N2O9P => Phosphate + Uridine  (periplasm)
   Genes: ushA or aphA

60. 5'-nucleotidase (dCMP) (NTD3pp), EC 3.1.3.5, 3.1.3.89
   DCMP C9H12N3O7P + H2O => Deoxycytidine + Phosphate  (periplasm)
   Genes: ushA or aphA

61. 5'-nucleotidase (CMP) (NTD4), EC 3.1.3.5, 3.1.3.91
   CMP C9H12N3O8P + H2O => Cytidine + Phosphate  (cytosol)
   Genes: umpG

62. 5'-nucleotidase (CMP) (NTD4pp), EC 3.1.3.5, 3.1.3.91
   CMP C9H12N3O8P + H2O => Cytidine + Phosphate  (periplasm)
   Genes: ushA or aphA

63. 5'-nucleotidase (GMP) (NTD9pp), EC 3.1.3.5
   GMP C10H12N5O8P + H2O => Guanosine + Phosphate  (periplasm)
   Genes: ushA or aphA

64. Nucleoside-triphosphatase (ITP) (NTP10), EC 3.6.1, 3.6.1.5
   H2O + ITP C10H11N4O14P3 => H+ + IDP C10H11N4O11P2 + Phosphate  (cytosol)
   Genes: rsgA or yjjX

65. 5'-nucleotidase (dTMP) (NTD5pp), EC 3.1.3.35, 3.1.3.5, 3.1.3.89
   DTMP C10H13N2O8P + H2O => Phosphate + Thymidine C10H14N2O5  (periplasm)
   Genes: ushA or aphA

66. 5'-nucleotidase (dAMP) (NTD6pp), EC 3.1.3.5, 3.1.3.89
   DAMP C10H12N5O6P + H2O => Deoxyadenosine + Phosphate  (periplasm)
   Genes: ushA or aphA

67. 5'-nucleotidase (AMP) (NTD7), EC 3.1.3.5
   AMP C10H12N5O7P + H2O => Adenosine + Phosphate  (cytosol)
   Genes: umpG

68. Adenosine deaminase (ADA), EC 3.5.4.4
   Adenosine + H2O + H+ => Inosine + Ammonium  (cytosol)
   Genes: add

69. Adenosine kinase (ADNK1), EC 2.7.1.20, 2.7.1.74
   Adenosine + ATP C10H12N5O13P3 => ADP C10H12N5O10P2 + AMP C10H12N5O7P + H+  (cytosol)
   Genes: adk

70. Nucleoside-triphosphatase (GTP) (NTP3), EC 3.6.1.15, 3.6.1.5, 3.6.5.1
   GTP C10H12N5O14P3 + H2O => GDP C10H12N5O11P2 + H+ + Phosphate  (cytosol)
   Genes: rsgA

71. Nucleoside-triphosphatase (GTP) (periplasm) (NTP3pp), EC 3.6.1.15, 3.6.1.5, 3.6.5.1
   GTP C10H12N5O14P3 + H2O => GDP C10H12N5O11P2 + H+ + Phosphate  (periplasm)
   Genes: appA

72. 5'-nucleotidase (AMP) (NTD7pp), EC 3.1.3.5
   AMP C10H12N5O7P + H2O => Adenosine + Phosphate  (periplasm)
   Genes: ushA or aphA

73. 5'-nucleotidase (dGMP) (NTD8), EC 3.1.3.5, 3.1.3.89
   DGMP C10H12N5O7P + H2O => Deoxyguanosine + Phosphate  (cytosol)
   Genes: yfbR or umpG

74. 5'-nucleotidase (dGMP) (NTD8pp), EC 3.1.3.5, 3.1.3.89
   DGMP C10H12N5O7P + H2O => Deoxyguanosine + Phosphate  (periplasm)
   Genes: ushA or aphA

75. 5'-nucleotidase (GMP) (NTD9), EC 3.1.3.5
   GMP C10H12N5O8P + H2O => Guanosine + Phosphate  (cytosol)
   Genes: umpG

76. Nucleoside triphosphate tripolyhydrolase (NTPTP2)
   GTP C10H12N5O14P3 + H2O => Guanosine + Inorganic triphosphate  (cytosol)
   Genes: dgt

77. Ribonucleoside-triphosphate reductase (ATP) (flavodoxin) (RNTR1c2)
   ATP C10H12N5O13P3 + 2 Flavodoxin reduced + 2 H+ => DATP C10H12N5O12P3 + 2 Flavodoxin semi oxidized + H2O  (cytosol)
   Genes: (fldA and nrdD) or (fldB and nrdD) or (fldA and fpr and nrdG and nrdD) or (fldB and fpr and nrdG and nrdD)

78. Nucleoside triphosphate pyrophosphorylase (datp) (NTPP5), EC 3.6.1.19, 3.6.1.9
   DATP C10H12N5O12P3 + H2O => DAMP C10H12N5O6P + H+ + Diphosphate  (cytosol)
   Genes: nudB or mazG

79. 5'-nucleotidase (dAMP) (NTD6), EC 3.1.3.5, 3.1.3.89
   DAMP C10H12N5O6P + H2O => Deoxyadenosine + Phosphate  (cytosol)
   Genes: yfbR or umpG

80. Deoxyadenosine deaminase (DADA), EC 3.5.4.4
   Deoxyadenosine + H2O + H+ => Deoxyinosine + Ammonium  (cytosol)
   Genes: add

81. Ribonucleoside-triphosphate reductase (GTP) (flavodoxin) (RNTR2c2)
   2 Flavodoxin reduced + GTP C10H12N5O14P3 + 2 H+ => DGTP C10H12N5O13P3 + 2 Flavodoxin semi oxidized + H2O  (cytosol)
   Genes: (fldA and nrdD) or (fldB and nrdD) or (fldA and fpr and nrdG and nrdD) or (fldB and fpr and nrdG and nrdD)

82. Nucleoside triphosphate tripolyhydrolase (NTPTP1), EC 3.1.5.1
   DGTP C10H12N5O13P3 + H2O => Deoxyguanosine + Inorganic triphosphate  (cytosol)
   Genes: dgt